AGORA 1.03 Bacteroides sp. 1_1_6: Pentose and glucuronate interconversions
Organism: Bacteroides sp. 1_1_6
14 reactions and 19 genes.

1. arabinose-5-phosphate isomerase, EC 5.3.1.13
   D-ribulose 5-phosphate(2-) ⇌ D-Arabinose 5-phosphate  (cytosol)
   Genes: 469586.3.peg.1788

2. altronate hydrolase, EC 4.2.1.7
   D-Altronate → 2-Dehydro-3-deoxy-D-gluconate + H2O  (cytosol)
   Genes: 469586.3.peg.1066

3. 2-dehydro-3-deoxygluconokinase, EC 2.7.1.178, 2.7.1.45
   2-Dehydro-3-deoxy-D-gluconate + ATP → 2-Dehydro-3-deoxy-D-gluconate 6-phosphate + ADP + H+  (cytosol)
   Genes: 469586.3.peg.1064

4. L-arabinose isomerase, EC 5.3.1.4, 5.3.1.5
   L-arabinose ⇌ L-Ribulose  (cytosol)
   Genes: 469586.3.peg.1013

5. glucuronate isomerase (D-glucuronate), EC 5.3.1.12
   D-glucuronate ⇌ D-Fructuronate  (cytosol)
   Genes: 469586.3.peg.642

6. Mannonate oxidoreductase, EC 1.1.1.57
   D-Mannonate + NAD+ ⇌ D-Fructuronate + H+ + NADH  (cytosol)
   Genes: 469586.3.peg.3917 or 469586.3.peg.4473

7. glucuronate isomerase (D-galacturonate), EC 5.3.1.12
   D-Galacturonate ⇌ D-Tagaturonate  (cytosol)
   Genes: 469586.3.peg.642

8. tagaturonate reductase, EC 1.1.1.58
   D-Altronate + NAD+ ⇌ H+ + NADH + D-Tagaturonate  (cytosol)
   Genes: 469586.3.peg.640

9. D-mannonate hydrolyase, EC 4.2.1.8
   D-Mannonate → 2-Dehydro-3-deoxy-D-gluconate + H2O  (cytosol)
   Genes: 469586.3.peg.3916 or 469586.3.peg.4472

10. L-ribulose-5-phosphate 3-epimerase
   L-Ribulose 5-phosphate ⇌ L-Xylulose 5-phosphate  (cytosol)
   Genes: 469586.3.peg.2479

11. L-ribulose-phosphate 4-epimerase, EC 5.1.3.4
   L-Ribulose 5-phosphate ⇌ D-xylulose 5-phosphate(2-)  (cytosol)
   Genes: 469586.3.peg.1014

12. Rhamnulokinase
   ATP + L-xylulose ⇌ ADP + H+ + L-Xylulose 1-phosphate  (cytosol)
   Genes: 469586.3.peg.3561

13. UDPglucoseNAD+ oxidoreductase
   H2O + 2 NAD+ + UDPglucose ⇌ 3 H+ + 2 NADH + UDP-D-glucuronate  (cytosol)
   Genes: 469586.3.peg.1149 or 469586.3.peg.1347 or 469586.3.peg.5025 or 469586.3.peg.636 or 469586.3.peg.946

14. xylose isomerase, EC 5.3.1.5
   aldehydo-D-xylose ⇌ D-xylulose  (cytosol)
   Genes: 469586.3.peg.672